Methionine Metabolism in an organism or community that the file does not name
Subsystem of 761_or_mb1_mdr_rdr_dp_mb2_lib_bz_fix (JorgeAEP/JorgeEspejel_MasterThesis), a genome-scale metabolic model of an organism or community that the file does not name. It holds 19 reactions and 22 genes.
The model file names no subsystems; reactions are grouped by the subsystem or pathway that their identifiers have in BiGG, VMH, KEGG or MetaCyc, so a group may be only a fragment of its pathway.

1. Homoserine O trans acetylase (HSERTA), EC 2.3.1.31
   Acetyl-CoA + L-Homoserine → O Acetyl L homoserine + CoA  (cytosol)
   Genes: CMKDEE_00155 or CMKDEE_01450 or CMKDEE_01858 or CMKDEE_04308 or (CMKDEE_04308 and CMKDEE_04309)

2. O acetylhomoserine  thiol  lyase (AHSERL2), EC 2.5.1.49
   O Acetyl L homoserine + Hydrogen sulfide → Acetate + H+ + L-Homocysteine  (cytosol)
   Genes: CMKDEE_00916 or CMKDEE_02134

3. HCYSS2
   Acetate + H+ + L-Homocysteine + Sulfite + Oxidized thioredoxin → O Acetyl L homoserine + Reduced thioredoxin + Thiosulfate  (cytosol)
   Genes: CMKDEE_02134

4. L-methionine-S-oxide reductase (METSOXR1), EC 1.8.4.13, 1.8.4.14
   L-Methionine Sulfoxide + Reduced thioredoxin → H2O + L-Methionine + Oxidized thioredoxin  (cytosol)
   Genes: CMKDEE_00329 or CMKDEE_00411 or CMKDEE_01220 or CMKDEE_03581 or (CMKDEE_00329 and CMKDEE_00411)

5. Methionine adenosyltransferase (METAT), EC 2.5.1.6
   ATP + H2O + L-Methionine → S-Adenosyl-L-methionine + Phosphate + Diphosphate  (cytosol)
   Genes: CMKDEE_04749

6. Cytosine 5 methyltransferase (CYTOM), EC 2.1.1.37
   S-Adenosyl-L-methionine + Cytosine ⇌ 5-Methylcytosine + S-Adenosyl-L-homocysteine + H+  (cytosol)

7. S-adenosylhomocysteine nucleosidase (AHCYSNS), EC 3.2.2.9
   S-Adenosyl-L-homocysteine + H2O → Adenine + S-Ribosyl-L-homocysteine  (cytosol)
   Genes: CMKDEE_01527 or CMKDEE_04663

8. S-ribosylhomocysteine cleavage enzyme (RHCCE), EC 4.4.1.21
   S-Ribosyl-L-homocysteine → 4,5-dihydroxy-2,3-pentanedione + L-Homocysteine  (cytosol)

9. Adenosylhomocysteinase (AHCi), EC 3.3.1.1
   S-Adenosyl-L-homocysteine + H2O ⇌ Adenosine + L-Homocysteine  (cytosol)
   Genes: CMKDEE_04750

10. Cystathionine beta synthase (CYSTS), EC 4.2.1.22
   L-Homocysteine + L-Serine → L-Cystathionine + H2O  (cytosol)
   Genes: CMKDEE_03688

11. Cystathionine b-lyase (CYSTL), EC 4.4.1.8
   L-Cystathionine + H2O → L-Homocysteine + Ammonium + Pyruvate  (cytosol)
   Genes: CMKDEE_02347

12. Homocysteine S-methyltransferase (HCYSMT), EC 2.1.1.10
   S-Adenosyl-L-methionine + L-Homocysteine → S-Adenosyl-L-homocysteine + H+ + L-Methionine  (cytosol)
   Genes: CMKDEE_03642

13. Methionine oxidation (spontaneous) (METOX1s)
   Hydrogen peroxide + L-Methionine → H2O + L-Methionine Sulfoxide  (cytosol)
   Genes: none (spontaneous)

14. Methionine oxidation 2 (spontaneous) (METOX2s)
   Hydrogen peroxide + L-Methionine → H2O + L-methionine-R-sulfoxide  (cytosol)
   Genes: none (spontaneous)

15. L-methionine-R-sulfoxide reductase (METSOXR2), EC 1.8.4.14
   L-methionine-R-sulfoxide + Reduced thioredoxin → H2O + L-Methionine + Oxidized thioredoxin  (cytosol)
   Genes: CMKDEE_00329 or CMKDEE_00411 or CMKDEE_02008 or CMKDEE_03581 or (CMKDEE_00411 and CMKDEE_02008)

16. MS_1
   L-Homocysteine + 5 Methyltetrahydropteroyltri L glutamate C25H36N8O12 ⇌ Tetrahydropteroyltri L glutamate C24H34N8O12 + L-Methionine  (cytosol)
   Genes: CMKDEE_00703

17. Methionine synthase (METS), EC 2.1.1.13
   5-Methyltetrahydrofolate + L-Homocysteine → H+ + L-Methionine + 5,6,7,8-Tetrahydrofolate  (cytosol)
   Genes: CMKDEE_01730 or CMKDEE_04664

18. O-succinylhomoserine lyase (H2S) (SHSL2r), EC 2.5.1.-, 2.5.1.48
   Hydrogen sulfide + O-Succinyl-L-homoserine ⇌ H+ + L-Homocysteine + Succinate  (cytosol)
   Genes: CMKDEE_02134

19. Homoserine O-succinyltransferase (HSST), EC 2.3.1.46
   L-Homoserine + Succinyl-CoA → CoA + O-Succinyl-L-homoserine  (cytosol)
   Genes: CMKDEE_01858

Genes: CMKDEE_01527, CMKDEE_04663, CMKDEE_04750, CMKDEE_00916, CMKDEE_02134, CMKDEE_02347, CMKDEE_03688, CMKDEE_03642, CMKDEE_00155, CMKDEE_01450, CMKDEE_01858, CMKDEE_04308, CMKDEE_04309, CMKDEE_04749, CMKDEE_01730, CMKDEE_04664, CMKDEE_00329, CMKDEE_00411, CMKDEE_01220, CMKDEE_03581, CMKDEE_02008, CMKDEE_00703